One subsystem of AGORA2 Escherichia coli CFT073, a genome-scale metabolic model of Escherichia coli CFT073, version 2.01: 16 reactions and 33 genes.

- 2-Hydroxybutyrate + NAD+ ⇌ 2-Oxobutanoate + H+ + NADH in the cytosol. 2-Hydroxybutyrate:NAD+ Oxidoreductase (EC 1.1.1.27), encoded by C_RS20910.
- 2-Oxobutanoate + CoA → Formate + Propanoyl-CoA in the cytosol. 2-Oxobutanoate formate lyase (EC 2.3.1.54), encoded by (C_RS18375 or C_RS23205 or C_RS04290 or C_RS21420) or C_RS18375.
- H2O + Oxaloacetate + Propanoyl-CoA → 2-methylcitrate(3-) + CoA + H+ in the cytosol. 2-Methylcitrate Synthase (EC 2.3.3.5), encoded by (WP_001285915.1 or C_RS02105) or C_RS23550.
- 2-methylcitrate(3-) → (Z)-but-2-ene-1,2,3-tricarboxylate + H2O in the cytosol. 2-methylcitrate dehydratase (EC 4.2.1.79), encoded by C_RS02110 or WP_001275885.1.
- (Z)-but-2-ene-1,2,3-tricarboxylate + H2O → (2S,3R)-3-hydroxybutane-1,2,3-tricarboxylate in the cytosol. 2-methylisocitrate dehydratase (EC 4.2.1.99), no gene assigned.
- (2S,3R)-3-hydroxybutane-1,2,3-tricarboxylate ⇌ Pyruvate + Succinate in the cytosol. methylisocitrate lyase (EC 4.1.3.30), encoded by C_RS02100 or WP_000052186.1.
- Malonyl-CoA + Pyruvate ⇌ Acetyl-CoA + Oxaloacetate in the cytosol. Malonyl CoA pyruvate carboxytransferase, encoded by C_RS25235.
- (S)-methylmalonyl-CoA(5-) + Pyruvate ⇌ Oxaloacetate + Propanoyl-CoA in the cytosol. S 2 Methyl 3 oxopropanoyl CoA pyruvate carboxyltransferase, encoded by C_RS25235.
- choloyl-CoA(4-) + Propanoyl-CoA ⇌ 3alpha,7alpha,12alpha-trihydroxy-24-oxo-5beta-cholestan-26-oyl-CoA(4-) + CoA in the cytosol. Propanoyl-CoA:acetyl-CoA C-acyltransferase, encoded by WP_001298545.1 or C_RS02130.
- phosphate + Propanoyl-CoA → CoA + Propanoyl phosphate in the cytosol. Phosphate acetyltransferase (EC 2.3.1.8), encoded by WP_000584522.1 or C_RS13475 or WP_000086709.1.
- ADP + Propanoyl phosphate ⇌ ATP + Propionate in the cytosol. Propionate kinase (EC 2.7.2.1), encoded by (C_RS21390 or C_RS18380 or WP_000095707.1 or C_RS13470) or (C_RS21390 or C_RS18380 or WP_001298325.1) or (C_RS21390 or C_RS18380 or WP_001298325.1).
- ATP + CoA + Propionate → ADP + phosphate + Propanoyl-CoA in the cytosol. Acetate Coenzyme A Ligase (ADP-Forming) (EC 6.2.1.13), encoded by (C_RS23960 or WP_000078223.1) and (WP_000010237.1 or C_RS02115).
- ATP + CoA + Propionate → AMP + Propanoyl-CoA + Diphosphate in the cytosol. Acetyl Coenzyme A Synthase (Propionate) (EC 6.2.1.17), encoded by WP_000010237.1 or C_RS02115.
- 3-hydroxypropionate + NAD+ ⇌ H+ + 3-oxopropanoate + NADH in the cytosol. 3-Hydroxypropionate Dehydrogenase (EC 1.1.1.59), encoded by C_RS09260.
- CoA + 3-oxopropanoate + NADP+ ⇌ H+ + Malonyl-CoA + NADPH in the cytosol. 3-Oxopropanoate:NADP+ oxidoreductase (decarboxylating, CoA-acetylating), encoded by C_RS19975 or WP_000799949.1 or WP_001289179.1.
- Acetoacetate + ATP + CoA → Acetoacetyl-CoA + AMP + Diphosphate in the cytosol. Acetoacetyl Coenzyme A:Acetate Coa-Transferase (EC 6.2.1.16), encoded by unknown gene and (WP_001443143.1 or C_RS10450).

Genes: C_RS20910, C_RS09260, WP_001443143.1, C_RS10450, C_RS23960, WP_000078223.1, WP_000010237.1, C_RS02115, C_RS25235, C_RS02110, WP_001275885.1, C_RS02100, WP_000052186.1, WP_001285915.1, C_RS02105, C_RS23550, C_RS19975, WP_000799949.1, WP_001289179.1, C_RS18375, C_RS23205, C_RS04290, C_RS21420, C_RS21390, C_RS18380, WP_000095707.1, C_RS13470, WP_001298325.1, WP_001298545.1, C_RS02130, WP_000584522.1, C_RS13475, WP_000086709.1

Subsystem: Propanoate metabolism